One subsystem of SRR9219898.asm1 (Gibbons-Lab/2021_microbiome_course_data), a genome-scale metabolic model of an organism or community that the file does not name: 4 reactions and 1 gene.
The model file names no subsystems; reactions are grouped by the subsystem or pathway that their identifiers have in BiGG, VMH, KEGG or MetaCyc, so a group may be only a fragment of its pathway.

1. Alpha-glucuronidase, de-branching xylan
   H2O + Xylan (4 backbone units, 1 glcur side chain) ⇌ D-Glucuronate + Xylotetraose  (cytosol)

2. Exo-xylosidase
   3 H2O + Xylotetraose ⇌ 4 D-Xylose  (cytosol)
   Genes: k141_97_141

3. Exo-xylosidase
   2 H2O + Xylotriose ⇌ 3 D-Xylose  (cytosol)
   Genes: k141_97_141

4. Exo-xylosidase
   H2O + Xylobiose ⇌ 2 D-Xylose  (cytosol)
   Genes: k141_97_141

Subsystem: Xylan Metabolism